Path2Models BMID000000142209: Naphthalene degradation
Organism: Shimwellia blattae (strain ATCC 29907 / DSM 4481 / JCM 1650 / NBRC 105725 / CDC 9005-74)
2 reactions and 3 genes.
The model assigns no subsystems; reactions are grouped by the KEGG pathway of their KEGG reaction, so a group may be only a fragment of its pathway. Arrows are two-way because the pipeline did not curate directions.

1. 1-hydroxymethylnaphthalene:NAD+ oxidoreductase (MNXR16994_i), EC 1.1.1.1
   H(+) + NADH(2-) + 1-naphthaldehyde <-> (1-naphthyl)methanol + NAD(+)  (intracellular)
   Genes: EBL_c18990 or EBL_c20350 or EBL_c29570

2. (2-naphthyl)methanol:NAD+ oxidoreductase (MNXR12173_i), EC 1.1.1.1, 1.1.1.90
   H(+) + NADH(2-) + 2-naphthaldehyde <-> (2-naphthyl)methanol + NAD(+)  (intracellular)
   Genes: EBL_c18990 or EBL_c20350 or EBL_c29570